Reactions with no subsystem in Snodgrassella alvi wkB2 (part 1 of 2)
Subsystem of KBase model GCF_000600005.1, a genome-scale metabolic model of Snodgrassella alvi wkB2. It holds 197 reactions and 156 genes.

1. FACOAL160(ISO) (rxn05250_c0), EC 6.2.1.3
   ATP + CoA + fa6 => PPi + AMP + fa6coa  (cytosol)
   Genes: SALWKB2_RS03705 and SALWKB2_RS07965

2. isohexadecanoyl-1-acylglycerol-3-phosphate O-acyltransferase (rxn10219_c0), EC 2.3.1.51
   fa6coa + 1-isohexadecanoyl-sn-glycerol 3-phosphate => CoA + H+ + 1,2-diisohexadecanoyl-sn-glycerol 3-phosphate  (cytosol)
   Genes: SALWKB2_RS05065 and SALWKB2_RS05015 and SALWKB2_RS01510

3. isohexadecanoyl-phosphatidate cytidylyltransferase (rxn10225_c0), EC 2.7.7.41
   CTP + 1,2-diisohexadecanoyl-sn-glycerol 3-phosphate <=> PPi + H+ + CDP-1,2-diisohexadecanoylglycerol  (cytosol)
   Genes: SALWKB2_RS01515 and SALWKB2_RS00215

4. isohexadecanoyl-CDPdiacylglycerol-serine O-phosphatidyltransferase (rxn10231_c0), EC 2.7.8.8
   L-Serine + CDP-1,2-diisohexadecanoylglycerol => CMP + 2 H+ + Diisohexadecanoylphosphatidylserine  (cytosol)
   Genes: pssA [SALWKB2_RS08505]

5. isohexadecanoyl-phosphatidylserine decarboxylase (rxn10237_c0), EC 4.1.1.65
   2 H+ + Diisohexadecanoylphosphatidylserine <=> CO2 + Diisohexadecanoylphosphatidylethanolamine  (cytosol)
   Genes: SALWKB2_RS08515

6. isohexadecanoyl-CDPdiacylglycerol:sn-glycerol-3-phosphate 3-phosphatidyltransferase (rxn10264_c0), EC 2.7.8.5
   Glycerol-3-phosphate + CDP-1,2-diisohexadecanoylglycerol <=> CMP + Diisohexadecanoylphosphatidylglycerophosphate  (cytosol)
   Genes: pgsA [SALWKB2_RS07275] and SALWKB2_RS01520

7. isohexadecanoyl-Phosphatidylglycerophosphate phosphohydrolase (rxn10270_c0), EC 3.1.3.27
   H2O + Diisohexadecanoylphosphatidylglycerophosphate => Phosphate + H+ + Diisohexadecanoylphosphatidylglycerol  (cytosol)
   Genes: SALWKB2_RS01395

8. isohexadecanoyl-cardiolipin synthase (rxn10342_c0)
   2 Diisohexadecanoylphosphatidylglycerol <=> Glycerol + Isohexadecanoylcardiolipin (B. subtilis)  (cytosol)
   Genes: cls [SALWKB2_RS07355] and SALWKB2_RS05555

9. stearoyl-cardiolipin synthase (rxn10336_c0)
   2 Phosphatidylglycerol dioctadecanoyl <=> Glycerol + Stearoylcardiolipin (B. subtilis)  (cytosol)
   Genes: cls [SALWKB2_RS07355] and SALWKB2_RS05555

10. isoheptadecanoyl-cardiolipin synthase (rxn10337_c0)
   2 Diisoheptadecanoylphosphatidylglycerol <=> Glycerol + Isoheptadecanoylcardiolipin (B. subtilis)  (cytosol)
   Genes: cls [SALWKB2_RS07355] and SALWKB2_RS05555

11. anteisoheptadecanoyl-cardiolipin synthase (rxn10338_c0)
   2 Dianteisoheptadecanoylphosphatidylglycerol <=> Glycerol + Anteisoheptadecanoylcardiolipin (B. subtilis)  (cytosol)
   Genes: cls [SALWKB2_RS07355] and SALWKB2_RS05555

12. myristoyl-cardiolipin synthase (rxn10335_c0)
   2 Phosphatidylglycerol ditetradecanoyl <=> Glycerol + Myristoylcardiolipin (B. subtilis)  (cytosol)
   Genes: cls [SALWKB2_RS07355] and SALWKB2_RS05555

13. isopentadecanoyl-cardiolipin synthase (rxn10340_c0)
   2 Diisopentadecanoylphosphatidylglycerol <=> Glycerol + Isopentadecanoylcardiolipin (B. subtilis)  (cytosol)
   Genes: cls [SALWKB2_RS07355] and SALWKB2_RS05555

14. palmitoyl-cardiolipin synthase (rxn10334_c0)
   2 Phosphatidylglycerol dihexadecanoyl <=> Glycerol + Palmitoylcardiolipin (B. subtilis)  (cytosol)
   Genes: cls [SALWKB2_RS07355] and SALWKB2_RS05555

15. isotetradecanoyl-cardiolipin synthase (rxn10339_c0)
   2 Diisotetradecanoylphosphatidylglycerol <=> Glycerol + Isotetradecanoylcardiolipin (B. subtilis)  (cytosol)
   Genes: cls [SALWKB2_RS07355] and SALWKB2_RS05555

16. anteisopentadecanoyl-cardiolipin synthase (rxn10341_c0)
   2 Dianteisopentadecanoylphosphatidylglycerol <=> Glycerol + Anteisopentadecanoylcardiolipin (B. subtilis)  (cytosol)
   Genes: cls [SALWKB2_RS07355] and SALWKB2_RS05555

17. GramNegativeBiomass auto biomass (bio1_biomass)
   35.5403 H2O + 40.1102 ATP + 0.00309647 NAD + 0.00309647 NADP + 0.00309647 CoA + 0.00309647 FAD + 0.00309647 Pyridoxal phosphate + 0.00309647 S-Adenosyl-L-methionine + 0.219088 L-Glutamate + 0.00309647 Heme + 0.00309647 Mn2+ + 0.50987 Glycine + 0.00309647 Zn2+ + 0.427934 L-Alanine + 0.135407 GTP + 0.285438 L-Lysine + 0.200831 L-Aspartate + 0.00309647 GSH + 0.00309647 Sulfate + 0.246697 L-Arginine + 0.0841036 CTP + 0.219088 L-Glutamine + 0.179456 L-Serine + 0.00309647 TPP + 0.00309647 Cu2+ + 0.127801 L-Methionine + 0.0908319 UTP + 0.00309647 Ca2+ + 0.0472019 L-Tryptophan + 0.154519 L-Phenylalanine + 0.120677 L-Tyrosine + 0.0761465 L-Cysteine + 0.00309647 Tetrahydrofolate + 0.00309647 Cl- + 0.375389 L-Leucine + 0.01881 dATP + 0.00309647 Putrescine + 0.0792636 L-Histidine + 0.184355 L-Proline + 0.200831 L-Asparagine + 0.00309647 Co2+ + 0.352233 L-Valine + 0.211073 L-Threonine + 0.00309647 Calomide + 0.00309647 10-Formyltetrahydrofolate + 0.00309647 K+ + 0.00309647 Riboflavin + 0.0132343 dGTP + 0.00309647 Mg + 0.00309647 Spermidine + 0.241799 L-Isoleucine + 0.00309647 5-Methyltetrahydrofolate + 0.0132343 dCTP + 0.01881 TTP + 0.00309647 Siroheme + 0.0250106 Bactoprenyl diphosphate + 0.00309647 Fe2+ + 0.00309647 fe3 + 0.00309647 ACP + 0.00309647 2-Demethylmenaquinone 8 + 0.0250106 core oligosaccharide lipid A + 0.00309647 Menaquinone 8 + 0.010648 phosphatidylethanolamine dioctadecanoyl + 0.010648 Phosphatidylglycerol dioctadecanoyl + 0.00309647 Ubiquinone-8 + 0.0250106 Peptidoglycan polymer (n subunits) + 0.010648 Diisoheptadecanoylphosphatidylethanolamine + 0.010648 Dianteisoheptadecanoylphosphatidylethanolamine + 0.010648 Diisoheptadecanoylphosphatidylglycerol + 0.010648 Dianteisoheptadecanoylphosphatidylglycerol + 0.010648 Stearoylcardiolipin (B. subtilis) + 0.010648 Isoheptadecanoylcardiolipin (B. subtilis) + 0.010648 Anteisoheptadecanoylcardiolipin (B. subtilis) + Protein biosynthesis + DNA replication + RNA transcription => 40 ADP + 39.9969 Phosphate + 0.484607 PPi + 40 H+ + 0.00309647 Dimethylbenzimidazole + 0.00309647 Cobinamide + Biomass + 0.00309647 apo-ACP + 0.0250106 Peptidoglycan polymer (n-1 subunits)  (cytosol)

18. Peptidoglycan subunit synthesis (rxn10199_c0)
   Undecaprenyl-diphospho-N-acetylmuramoyl--N-acetylglucosamine-L-ala-D-glu-meso-2-6-diaminopimeloyl-D-ala-D-ala + Peptidoglycan polymer (n-1 subunits) <=> Bactoprenyl diphosphate + Peptidoglycan polymer (n subunits)  (cytosol)
   Genes: SALWKB2_RS00440 and SALWKB2_RS07410

19. isohexadecanoyl-Diacylglycerol kinase (rxn10258_c0), EC 2.7.1.107
   ATP + 1,2-Diisohexadecanoyl-sn-glycerol <=> ADP + 1,2-diisohexadecanoyl-sn-glycerol 3-phosphate  (cytosol)
   Genes: SALWKB2_RS07035

20. isohexadecanoyl-glycerol-3-phosphate O-acyltransferase (rxn10210_c0), EC 2.3.1.15
   Glycerol-3-phosphate + fa6coa => CoA + 1-isohexadecanoyl-sn-glycerol 3-phosphate  (cytosol)
   Genes: plsX [SALWKB2_RS08980] and plsY [SALWKB2_RS08260]

21. 14-methyl-pentadecanoyl-ACP:[acyl-carrier-protein] transferase (rxn05456_c0), EC 2.3.1.0
   CoA + 2 H+ + 14-methyl-pentadecanoyl-ACP <=> fa6coa + ACP  (cytosol)
   Genes: fabD [SALWKB2_RS08965]

22. [Acyl-carrier-protein] acetyltransferase (rxn05457_c0)
   CoA + Myristoyl-ACP <=> Myristoyl-CoA + ACP  (cytosol)
   Genes: fabD [SALWKB2_RS08965]

23. myristoyl-glycerol-3-phosphate O-acyltransferase (rxn10203_c0), EC 2.3.1.15
   Glycerol-3-phosphate + Myristoyl-CoA => CoA + 1-tetradecanoyl-sn-glycerol 3-phosphate  (cytosol)
   Genes: plsX [SALWKB2_RS08980] and plsY [SALWKB2_RS08260]

24. myristoyl-1-acylglycerol-3-phosphate O-acyltransferase (rxn10212_c0), EC 2.3.1.51
   H+ + Myristoyl-CoA + 1-tetradecanoyl-sn-glycerol 3-phosphate => CoA + 1,2-ditetradecanoyl-sn-glycerol 3-phosphate  (cytosol)
   Genes: SALWKB2_RS05065 and SALWKB2_RS05015 and SALWKB2_RS01510

25. stearyl-ACP:[acyl-carrier-protein] transferase (rxn05459_c0), EC 2.3.1.3
   CoA + H+ + Octodecanoyl-ACP <=> strcoa + ACP  (cytosol)
   Genes: fabD [SALWKB2_RS08965]

26. stearoyl-1-acylglycerol-3-phosphate O-acyltransferase (rxn10213_c0), EC 2.3.1.51
   H+ + strcoa + 1-octadecanoyl-sn-glycerol 3-phosphate => CoA + 1,2-dioctadecanoyl-sn-glycerol 3-phosphate  (cytosol)
   Genes: SALWKB2_RS05065 and SALWKB2_RS05015 and SALWKB2_RS01510

27. 13-methyl-tetra-decanoyl-ACP:[acyl-carrier-protein] transferase (rxn05453_c0), EC 2.3.1.0
   CoA + 2 H+ + 13-methyl-tetra-decanoyl-ACP <=> fa3coa + ACP  (cytosol)
   Genes: fabD [SALWKB2_RS08965]

28. isopentadecanoyl-glycerol-3-phosphate O-acyltransferase (rxn10208_c0), EC 2.3.1.15
   Glycerol-3-phosphate + fa3coa => CoA + 1-isopentadecanoyl-sn-glycerol 3-phosphate  (cytosol)
   Genes: plsX [SALWKB2_RS08980] and plsY [SALWKB2_RS08260]

29. isopentadecanoyl-1-acylglycerol-3-phosphate O-acyltransferase (rxn10217_c0), EC 2.3.1.51
   fa3coa + 1-isopentadecanoyl-sn-glycerol 3-phosphate => CoA + H+ + 1,2-diisopentadecanoyl-sn-glycerol 3-phosphate  (cytosol)
   Genes: SALWKB2_RS05065 and SALWKB2_RS05015 and SALWKB2_RS01510

30. isopentadecanoyl-Diacylglycerol kinase (rxn10256_c0), EC 2.7.1.107
   ATP + 1,2-Diisopentadecanoyl-sn-glycerol <=> ADP + 1,2-diisopentadecanoyl-sn-glycerol 3-phosphate  (cytosol)
   Genes: SALWKB2_RS07035

31. isopentadecanoyl-phosphatidate cytidylyltransferase (rxn10223_c0), EC 2.7.7.41
   CTP + 1,2-diisopentadecanoyl-sn-glycerol 3-phosphate <=> PPi + H+ + CDP-1,2-diisopentadecanoylglycerol  (cytosol)
   Genes: SALWKB2_RS01515 and SALWKB2_RS00215

32. isopentadecanoyl-CDPdiacylglycerol:sn-glycerol-3-phosphate 3-phosphatidyltransferase (rxn10262_c0), EC 2.7.8.5
   Glycerol-3-phosphate + CDP-1,2-diisopentadecanoylglycerol <=> CMP + Diisopentadecanoylphosphatidylglycerophosphate  (cytosol)
   Genes: pgsA [SALWKB2_RS07275] and SALWKB2_RS01520

33. isopentadecanoyl-Phosphatidylglycerophosphate phosphohydrolase (rxn10268_c0), EC 3.1.3.27
   H2O + Diisopentadecanoylphosphatidylglycerophosphate => Phosphate + H+ + Diisopentadecanoylphosphatidylglycerol  (cytosol)
   Genes: SALWKB2_RS01395

34. isopentadecanoyl-CDPdiacylglycerol-serine O-phosphatidyltransferase (rxn10229_c0), EC 2.7.8.8
   L-Serine + CDP-1,2-diisopentadecanoylglycerol => CMP + 2 H+ + Diisopentadecanoylphosphatidylserine  (cytosol)
   Genes: pssA [SALWKB2_RS08505]

35. isopentadecanoyl-phosphatidylserine decarboxylase (rxn10235_c0), EC 4.1.1.65
   2 H+ + Diisopentadecanoylphosphatidylserine <=> CO2 + Diisopentadecanoylphosphatidylethanolamine  (cytosol)
   Genes: SALWKB2_RS08515

36. 2-methylbutanoyl-CoA:[acyl-carrier-protein] transferase (rxn05358_c0), EC 2.3.1.0
   2-Methylbutyryl-CoA + ACP <=> CoA + H+ + 2-methylbutyryl-ACP  (cytosol)
   Genes: fabD [SALWKB2_RS08965]

37. 4-methyl-3-oxo-hexanoyl-ACP:malonyl-[acyl-carrier-protein] C-acyltransferase (decarboxylating) (rxn05359_c0), EC 2.3.1.0
   Malonyl-acyl-carrierprotein- + 2-methylbutyryl-ACP => CO2 + ACP + 4-methyl-3-oxo-hexanoyl-ACP  (cytosol)
   Genes: fabF [SALWKB2_RS09245] and SALWKB2_RS08975

38. 2-methylpropionyl-CoA:[acyl-carrier-protein] transferase (rxn05408_c0), EC 2.3.1.0
   Isobutyryl-CoA + ACP <=> CoA + H+ + isobutyryl-ACP  (cytosol)
   Genes: fabD [SALWKB2_RS08965]

39. 2-methylpropionyl-ACP:malonyl-[acyl-carrier-protein] C-acyltransferase (decarboxylating) (rxn05409_c0), EC 2.3.1.0
   Malonyl-acyl-carrierprotein- + isobutyryl-ACP => CO2 + ACP + 4-methyl-3-oxo-pentanoyl-ACP  (cytosol)
   Genes: fabF [SALWKB2_RS09245] and SALWKB2_RS08975

40. 14-methyl-hexa-decanoyl-ACP:[acyl-carrier-protein] transferase (rxn05452_c0), EC 2.3.1.0
   CoA + 2 H+ + 14-methyl-hexa-decanoyl-ACP <=> fa12coa + ACP  (cytosol)
   Genes: fabD [SALWKB2_RS08965]

41. anteisoheptadecanoyl-1-acylglycerol-3-phosphate O-acyltransferase (rxn10215_c0), EC 2.3.1.51
   fa12coa + 1-anteisoheptadecanoyl-sn-glycerol 3-phosphate => CoA + H+ + 1,2-dianteisoheptadecanoyl-sn-glycerol 3-phosphate  (cytosol)
   Genes: SALWKB2_RS05065 and SALWKB2_RS05015 and SALWKB2_RS01510

42. anteisoheptadecanoyl-Diacylglycerol kinase (rxn10254_c0), EC 2.7.1.107
   ATP + 1,2-Dianteisoheptadecanoyl-sn-glycerol <=> ADP + 1,2-dianteisoheptadecanoyl-sn-glycerol 3-phosphate  (cytosol)
   Genes: SALWKB2_RS07035

43. anteisoheptadecanoyl-phosphatidate cytidylyltransferase (rxn10221_c0), EC 2.7.7.41
   CTP + 1,2-dianteisoheptadecanoyl-sn-glycerol 3-phosphate <=> PPi + H+ + CDP-1,2-dianteisoheptadecanoylglycerol  (cytosol)
   Genes: SALWKB2_RS01515 and SALWKB2_RS00215

44. anteisoheptadecanoyl-CDPdiacylglycerol-serine O-phosphatidyltransferase (rxn10227_c0), EC 2.7.8.8
   L-Serine + CDP-1,2-dianteisoheptadecanoylglycerol => CMP + 2 H+ + Dianteisoheptadecanoylphosphatidylserine  (cytosol)
   Genes: pssA [SALWKB2_RS08505]

45. anteisoheptadecanoyl-phosphatidylserine decarboxylase (rxn10233_c0), EC 4.1.1.65
   2 H+ + Dianteisoheptadecanoylphosphatidylserine <=> CO2 + Dianteisoheptadecanoylphosphatidylethanolamine  (cytosol)
   Genes: SALWKB2_RS08515

46. anteisoheptadecanoyl-CDPdiacylglycerol:sn-glycerol-3-phosphate 3-phosphatidyltransferase (rxn10260_c0), EC 2.7.8.5
   Glycerol-3-phosphate + CDP-1,2-dianteisoheptadecanoylglycerol <=> CMP + Dianteisoheptadecanoylphosphatidylglycerophosphate  (cytosol)
   Genes: pgsA [SALWKB2_RS07275] and SALWKB2_RS01520

47. anteisoheptadecanoyl-Phosphatidylglycerophosphate phosphohydrolase (rxn10266_c0), EC 3.1.3.27
   H2O + Dianteisoheptadecanoylphosphatidylglycerophosphate => Phosphate + H+ + Dianteisoheptadecanoylphosphatidylglycerol  (cytosol)
   Genes: SALWKB2_RS01395

48. anteisoheptadecanoyl-glycerol-3-phosphate O-acyltransferase (rxn10206_c0), EC 2.3.1.15
   Glycerol-3-phosphate + fa12coa => CoA + 1-anteisoheptadecanoyl-sn-glycerol 3-phosphate  (cytosol)
   Genes: plsX [SALWKB2_RS08980] and plsY [SALWKB2_RS08260]

49. 12-methyl-tetra-decanoyl-ACP:[acyl-carrier-protein] transferase (rxn05451_c0), EC 2.3.1.0
   CoA + 2 H+ + 12-methyl-tetra-decanoyl-ACP <=> fa4coa + ACP  (cytosol)
   Genes: fabD [SALWKB2_RS08965]

50. anteisopentadecanoyl-glycerol-3-phosphate O-acyltransferase (rxn10209_c0), EC 2.3.1.15
   Glycerol-3-phosphate + fa4coa => CoA + 1-anteisopentadecanoyl-sn-glycerol 3-phosphate  (cytosol)
   Genes: plsX [SALWKB2_RS08980] and plsY [SALWKB2_RS08260]

51. anteisopentadecanoyl-1-acylglycerol-3-phosphate O-acyltransferase (rxn10218_c0), EC 2.3.1.51
   fa4coa + 1-anteisopentadecanoyl-sn-glycerol 3-phosphate => CoA + H+ + 1,2-dianteisopentadecanoyl-sn-glycerol 3-phosphate  (cytosol)
   Genes: SALWKB2_RS05065 and SALWKB2_RS05015 and SALWKB2_RS01510

52. anteisopentadecanoyl-phosphatidate cytidylyltransferase (rxn10224_c0), EC 2.7.7.41
   CTP + 1,2-dianteisopentadecanoyl-sn-glycerol 3-phosphate <=> PPi + H+ + CDP-1,2-dianteisopentadecanoylglycerol  (cytosol)
   Genes: SALWKB2_RS01515 and SALWKB2_RS00215

53. anteisopentadecanoyl-CDPdiacylglycerol-serine O-phosphatidyltransferase (rxn10230_c0), EC 2.7.8.8
   L-Serine + CDP-1,2-dianteisopentadecanoylglycerol => CMP + 2 H+ + Dianteisopentadecanoylphosphatidylserine  (cytosol)
   Genes: pssA [SALWKB2_RS08505]

54. anteisopentadecanoyl-phosphatidylserine decarboxylase (rxn10236_c0), EC 4.1.1.65
   2 H+ + Dianteisopentadecanoylphosphatidylserine <=> CO2 + Dianteisopentadecanoylphosphatidylethanolamine  (cytosol)
   Genes: SALWKB2_RS08515

55. anteisopentadecanoyl-CDPdiacylglycerol:sn-glycerol-3-phosphate 3-phosphatidyltransferase (rxn10263_c0), EC 2.7.8.5
   Glycerol-3-phosphate + CDP-1,2-dianteisopentadecanoylglycerol <=> CMP + Dianteisopentadecanoylphosphatidylglycerophosphate  (cytosol)
   Genes: pgsA [SALWKB2_RS07275] and SALWKB2_RS01520

56. anteisopentadecanoyl-Phosphatidylglycerophosphate phosphohydrolase (rxn10269_c0), EC 3.1.3.27
   H2O + Dianteisopentadecanoylphosphatidylglycerophosphate => Phosphate + H+ + Dianteisopentadecanoylphosphatidylglycerol  (cytosol)
   Genes: SALWKB2_RS01395

57. anteisopentadecanoyl-Diacylglycerol kinase (rxn10257_c0), EC 2.7.1.107
   ATP + 1,2-Dianteisopentadecanoyl-sn-glycerol <=> ADP + 1,2-dianteisopentadecanoyl-sn-glycerol 3-phosphate  (cytosol)
   Genes: SALWKB2_RS07035

58. 12-methyl-tridecanoyl-ACP:[acyl-carrier-protein] transferase (rxn05455_c0), EC 2.3.1.0
   CoA + 2 H+ + 12-methyl-tridecanoyl-ACP <=> fa1coa + ACP  (cytosol)
   Genes: fabD [SALWKB2_RS08965]

59. isotetradecanoyl-1-acylglycerol-3-phosphate O-acyltransferase (rxn10216_c0), EC 2.3.1.51
   fa1coa + 1-isotetradecanoyl-sn-glycerol 3-phosphate => CoA + H+ + 1,2-diisotetradecanoyl-sn-glycerol 3-phosphate  (cytosol)
   Genes: SALWKB2_RS05065 and SALWKB2_RS05015 and SALWKB2_RS01510

60. isotetradecanoyl-phosphatidate cytidylyltransferase (rxn10222_c0), EC 2.7.7.41
   CTP + 1,2-diisotetradecanoyl-sn-glycerol 3-phosphate <=> PPi + H+ + CDP-1,2-diisotetradecanoylglycerol  (cytosol)
   Genes: SALWKB2_RS01515 and SALWKB2_RS00215

61. isotetradecanoyl-CDPdiacylglycerol-serine O-phosphatidyltransferase (rxn10228_c0), EC 2.7.8.8
   L-Serine + CDP-1,2-diisotetradecanoylglycerol => CMP + 2 H+ + Diisotetradecanoylphosphatidylserine  (cytosol)
   Genes: pssA [SALWKB2_RS08505]

62. isotetradecanoyl-phosphatidylserine decarboxylase (rxn10234_c0), EC 4.1.1.65
   2 H+ + Diisotetradecanoylphosphatidylserine <=> CO2 + Diisotetradecanoylphosphatidylethanolamine  (cytosol)
   Genes: SALWKB2_RS08515

63. isotetradecanoyl-CDPdiacylglycerol:sn-glycerol-3-phosphate 3-phosphatidyltransferase (rxn10261_c0), EC 2.7.8.5
   Glycerol-3-phosphate + CDP-1,2-diisotetradecanoylglycerol <=> CMP + Diisotetradecanoylphosphatidylglycerophosphate  (cytosol)
   Genes: pgsA [SALWKB2_RS07275] and SALWKB2_RS01520

64. isotetradecanoyl-Phosphatidylglycerophosphate phosphohydrolase (rxn10267_c0), EC 3.1.3.27
   H2O + Diisotetradecanoylphosphatidylglycerophosphate => Phosphate + H+ + Diisotetradecanoylphosphatidylglycerol  (cytosol)
   Genes: SALWKB2_RS01395

65. isotetradecanoyl-Diacylglycerol kinase (rxn10255_c0), EC 2.7.1.107
   ATP + 1,2-Diisotetradecanoyl-sn-glycerol <=> ADP + 1,2-diisotetradecanoyl-sn-glycerol 3-phosphate  (cytosol)
   Genes: SALWKB2_RS07035

66. isotetradecanoyl-glycerol-3-phosphate O-acyltransferase (rxn10207_c0), EC 2.3.1.15
   Glycerol-3-phosphate + fa1coa => CoA + 1-isotetradecanoyl-sn-glycerol 3-phosphate  (cytosol)
   Genes: plsX [SALWKB2_RS08980] and plsY [SALWKB2_RS08260]

67. 15-methyl-hexa-decanoyl-ACP:[acyl-carrier-protein] transferase (rxn05454_c0), EC 2.3.1.0
   CoA + 2 H+ + 15-methyl-hexa-decanoyl-ACP <=> fa11coa + ACP  (cytosol)
   Genes: fabD [SALWKB2_RS08965]

68. isoheptadecanoyl-glycerol-3-phosphate O-acyltransferase (rxn10205_c0), EC 2.3.1.15
   Glycerol-3-phosphate + fa11coa => CoA + 1-isoheptadecanoyl-sn-glycerol 3-phosphate  (cytosol)
   Genes: plsX [SALWKB2_RS08980] and plsY [SALWKB2_RS08260]

69. isoheptadecanoyl-1-acylglycerol-3-phosphate O-acyltransferase (rxn10214_c0), EC 2.3.1.51
   fa11coa + 1-isoheptadecanoyl-sn-glycerol 3-phosphate => CoA + H+ + 1,2-diisoheptadecanoyl-sn-glycerol 3-phosphate  (cytosol)
   Genes: SALWKB2_RS05065 and SALWKB2_RS05015 and SALWKB2_RS01510

70. isoheptadecanoyl-Diacylglycerol kinase (rxn10253_c0), EC 2.7.1.107
   ATP + 1,2-Diisoheptadecanoyl-sn-glycerol <=> ADP + 1,2-diisoheptadecanoyl-sn-glycerol 3-phosphate  (cytosol)
   Genes: SALWKB2_RS07035

71. isoheptadecanoyl-phosphatidate cytidylyltransferase (rxn10220_c0), EC 2.7.7.41
   CTP + 1,2-diisoheptadecanoyl-sn-glycerol 3-phosphate <=> PPi + H+ + CDP-1,2-diisoheptadecanoylglycerol  (cytosol)
   Genes: SALWKB2_RS01515 and SALWKB2_RS00215

72. isoheptadecanoyl-CDPdiacylglycerol-serine O-phosphatidyltransferase (rxn10226_c0), EC 2.7.8.8
   L-Serine + CDP-1,2-diisoheptadecanoylglycerol => CMP + 2 H+ + Diisoheptadecanoylphosphatidylserine  (cytosol)
   Genes: pssA [SALWKB2_RS08505]

73. isoheptadecanoyl-phosphatidylserine decarboxylase (rxn10232_c0), EC 4.1.1.65
   2 H+ + Diisoheptadecanoylphosphatidylserine <=> CO2 + Diisoheptadecanoylphosphatidylethanolamine  (cytosol)
   Genes: SALWKB2_RS08515

74. isoheptadecanoyl-CDPdiacylglycerol:sn-glycerol-3-phosphate 3-phosphatidyltransferase (rxn10259_c0), EC 2.7.8.5
   Glycerol-3-phosphate + CDP-1,2-diisoheptadecanoylglycerol <=> CMP + Diisoheptadecanoylphosphatidylglycerophosphate  (cytosol)
   Genes: pgsA [SALWKB2_RS07275] and SALWKB2_RS01520

75. isoheptadecanoyl-Phosphatidylglycerophosphate phosphohydrolase (rxn10265_c0), EC 3.1.3.27
   H2O + Diisoheptadecanoylphosphatidylglycerophosphate => Phosphate + H+ + Diisoheptadecanoylphosphatidylglycerol  (cytosol)
   Genes: SALWKB2_RS01395

76. 3-methylbutanoyl-CoA:[acyl-carrier-protein] transferase (rxn05383_c0), EC 2.3.1.0
   Isovaleryl-CoA + ACP <=> CoA + H+ + isovaleryl-ACP  (cytosol)
   Genes: fabD [SALWKB2_RS08965]

77. 3-methylbutanoyl-ACP:malonyl-[acyl-carrier-protein] C-acyltransferase (decarboxylating) (rxn05384_c0), EC 2.3.1.0
   Malonyl-acyl-carrierprotein- + isovaleryl-ACP => CO2 + ACP + 5-methyl-3-oxo-hexanoyl-ACP  (cytosol)
   Genes: fabF [SALWKB2_RS09245] and SALWKB2_RS08975

78. 5-methyl-3-oxo-hexanoyl-ACP:NADP+ oxidoreductase (rxn05385_c0), EC 1.1.1.0
   NADPH + H+ + 5-methyl-3-oxo-hexanoyl-ACP <=> NADP + 5-methyl-3-hydroxy-hexanoyl-ACP  (cytosol)
   Genes: fabG [SALWKB2_RS08960]

79. 5-methyl-3-hydroxy-hexanoyl-ACP hydro-lyase (rxn05386_c0), EC 4.2.1.0
   5-methyl-3-hydroxy-hexanoyl-ACP => H2O + 5-methyl-trans-hex-2-enoyl-ACP  (cytosol)

80. 5-methyl-trans-hex-2-enoyl-ACP:NAD+ oxidoreductase (A-specific) (rxn05439_c0), EC 1.3.1.0
   NADH + H+ + 5-methyl-trans-hex-2-enoyl-ACP => NAD + 5-methyl-hexanoyl-ACP  (cytosol)
   Genes: fabI [SALWKB2_RS06335]

81. 5-methyl-hexanoyl-ACP:malonyl-[acyl-carrier-protein] C-acyltransferase (decarboxylating) (rxn05388_c0), EC 2.3.1.0
   Malonyl-acyl-carrierprotein- + 5-methyl-hexanoyl-ACP => CO2 + ACP + 7-methyl-3-oxo-octanoyl-ACP  (cytosol)
   Genes: fabF [SALWKB2_RS09245] and SALWKB2_RS08975

82. 7-methyl-3-oxo-octanoyl-ACP:NADP+ oxidoreductase (rxn05389_c0), EC 1.1.1.0
   NADPH + H+ + 7-methyl-3-oxo-octanoyl-ACP <=> NADP + 7-methyl-3-hydroxy-octanoyl-ACP  (cytosol)
   Genes: fabG [SALWKB2_RS08960]

83. 7-methyl-3-hydroxy-octanoyl-ACP hydro-lyase (rxn05390_c0), EC 4.2.1.0
   7-methyl-3-hydroxy-octanoyl-ACP => H2O + 7-methyl-trans-oct-2-enoyl-ACP  (cytosol)

84. 7-methyl-trans-oct-2-enoyl-ACP:NAD+ oxidoreductase (A-specific) (rxn05440_c0), EC 1.3.1.0
   NADH + H+ + 7-methyl-trans-oct-2-enoyl-ACP => NAD + 7-methyl-octanoyl-ACP  (cytosol)
   Genes: fabI [SALWKB2_RS06335]

85. 7-methyl-octanoyl-ACP:malonyl-[acyl-carrier-protein] C-acyltransferase (decarboxylating) (rxn05392_c0), EC 2.3.1.0
   Malonyl-acyl-carrierprotein- + 7-methyl-octanoyl-ACP => CO2 + ACP + 9-methyl-3-oxo-decanoyl-ACP  (cytosol)
   Genes: fabF [SALWKB2_RS09245] and SALWKB2_RS08975

86. 9-methyl-3-oxo-decanoyl-ACP:NADP+ oxidoreductase (rxn05393_c0), EC 1.1.1.0
   NADPH + H+ + 9-methyl-3-oxo-decanoyl-ACP <=> NADP + 9-methyl-3-hydroxy-decanoyl-ACP  (cytosol)
   Genes: fabG [SALWKB2_RS08960]

87. 9-methyl-3-hydroxy-decanoyl-ACP hydro-lyase (rxn05394_c0), EC 4.2.1.0
   9-methyl-3-hydroxy-decanoyl-ACP => H2O + 9-methyl-trans-dec-2-enoyl-ACP  (cytosol)

88. 9-methyl-trans-dec-2-enoyl-ACP:NAD+ oxidoreductase (A-specific) (rxn05441_c0), EC 1.3.1.0
   NADH + H+ + 9-methyl-trans-dec-2-enoyl-ACP => NAD + 9-methyl-decanoyl-ACP  (cytosol)
   Genes: fabI [SALWKB2_RS06335]

89. 9-methyl-decanoyl-ACP:malonyl-[acyl-carrier-protein] C-acyltransferase (decarboxylating) (rxn05396_c0), EC 2.3.1.0
   Malonyl-acyl-carrierprotein- + 9-methyl-decanoyl-ACP => CO2 + ACP + 11-methyl-3-oxo-dodecanoyl-ACP  (cytosol)
   Genes: fabF [SALWKB2_RS09245] and SALWKB2_RS08975

90. 11-methyl-3-oxo-dodecanoyl-ACP:NADP+ oxidoreductase (rxn05397_c0), EC 1.1.1.0
   NADPH + H+ + 11-methyl-3-oxo-dodecanoyl-ACP <=> NADP + 11-methyl-3-hydroxy-dodecanoyl-ACP  (cytosol)
   Genes: fabG [SALWKB2_RS08960]

91. 11-methyl-3-hydroxy-dodecanoyl-ACP hydro-lyase (rxn05398_c0), EC 4.2.1.0
   11-methyl-3-hydroxy-dodecanoyl-ACP => H2O + 11-methyl-trans-dodec-2-enoyl-ACP  (cytosol)

92. 11-methyl-trans-dodec-2-enoyl-ACP:NAD+ oxidoreductase (A-specific) (rxn05442_c0), EC 1.3.1.0
   NADH + H+ + 11-methyl-trans-dodec-2-enoyl-ACP => NAD + 11-methyl-dodecanoyl-ACP  (cytosol)
   Genes: fabI [SALWKB2_RS06335]

93. 11-methyl-dodecanoyl-ACP:malonyl-[acyl-carrier-protein] C-acyltransferase (decarboxylating) (rxn05400_c0), EC 2.3.1.0
   Malonyl-acyl-carrierprotein- + 11-methyl-dodecanoyl-ACP => CO2 + ACP + 13-methyl-3-oxo-tetra-decanoyl-ACP  (cytosol)
   Genes: fabF [SALWKB2_RS09245] and SALWKB2_RS08975